One subsystem of Model Exported from COBRA Toolbox (emilpaulitz/PCM), a genome-scale metabolic model of an organism or community that the file does not name: 5926 reactions and 125 genes (part 2 of 225).

61. ATPase, EC 3.6.3.14
   Adenosine 5-diphosphate [chloroplast] + Orthophosphate [chloroplast] + 4 H+, proton [thylakoidLumen] + 0.00481268 prot_G01660 [chloroplast] + 0.0328775 prot_G01681 [chloroplast] + 0.032 prot_G01770 [chloroplast] + 0.0162728 prot_G01781 [chloroplast] + 0.0149979 prot_P56759 [chloroplast] + 0.00568091 prot_P56760 [chloroplast] -> H2O, water [chloroplast] + Adenosine 5-triphosphate [chloroplast] + 3 H+, proton [chloroplast]
   Genes: ATTanz_1_CG10200 and ATTanz_1_CG10320 and ATTanz_1_CG10860 and ATTanz_1_CG10970 and AtCg00130 and AtCg00140
   Rhea 13065, 13066; KEGG R00086; MetaNetX MNXR153054

62. ATPase (reversible), EC 3.6.3.14
   H2O, water [chloroplast] + Adenosine 5-triphosphate [chloroplast] + 3 H+, proton [chloroplast] + 0.00481268 prot_G01660 [chloroplast] + 0.0328775 prot_G01681 [chloroplast] + 0.032 prot_G01770 [chloroplast] + 0.0162728 prot_G01781 [chloroplast] + 0.0149979 prot_P56759 [chloroplast] + 0.00568091 prot_P56760 [chloroplast] -> Adenosine 5-diphosphate [chloroplast] + Orthophosphate [chloroplast] + 4 H+, proton [thylakoidLumen]
   Genes: ATTanz_1_CG10200 and ATTanz_1_CG10320 and ATTanz_1_CG10860 and ATTanz_1_CG10970 and AtCg00130 and AtCg00140
   Rhea 13065, 13066; KEGG R00086; MetaNetX MNXR153054

63. ATPase, EC 3.6.3.14
   Adenosine 5-diphosphate [chloroplast] + Orthophosphate [chloroplast] + 4 H+, proton [thylakoidLumen] + 0.0328775 prot_G01681 [chloroplast] + 0.00481268 prot_G01750 [chloroplast] + 0.0162728 prot_G01766 [chloroplast] + 0.032 prot_G01770 [chloroplast] + 0.0149979 prot_P56759 [chloroplast] + 0.00568091 prot_P56760 [chloroplast] -> H2O, water [chloroplast] + Adenosine 5-triphosphate [chloroplast] + 3 H+, proton [chloroplast]
   Genes: ATTanz_1_CG10200 and ATTanz_1_CG10210 and ATTanz_1_CG10960 and ATTanz_1_CG10970 and AtCg00130 and AtCg00140
   Rhea 13065, 13066; KEGG R00086; MetaNetX MNXR153054

64. ATPase (reversible), EC 3.6.3.14
   H2O, water [chloroplast] + Adenosine 5-triphosphate [chloroplast] + 3 H+, proton [chloroplast] + 0.0328775 prot_G01681 [chloroplast] + 0.00481268 prot_G01750 [chloroplast] + 0.0162728 prot_G01766 [chloroplast] + 0.032 prot_G01770 [chloroplast] + 0.0149979 prot_P56759 [chloroplast] + 0.00568091 prot_P56760 [chloroplast] -> Adenosine 5-diphosphate [chloroplast] + Orthophosphate [chloroplast] + 4 H+, proton [thylakoidLumen]
   Genes: ATTanz_1_CG10200 and ATTanz_1_CG10210 and ATTanz_1_CG10960 and ATTanz_1_CG10970 and AtCg00130 and AtCg00140
   Rhea 13065, 13066; KEGG R00086; MetaNetX MNXR153054

65. ATPase, EC 3.6.3.14
   Adenosine 5-diphosphate [chloroplast] + Orthophosphate [chloroplast] + 4 H+, proton [thylakoidLumen] + 0.032 prot_G01612 [chloroplast] + 0.0328775 prot_G01633 [chloroplast] + 0.0162728 prot_G01651 [chloroplast] + 0.00481268 prot_G01750 [chloroplast] + 0.0149979 prot_P56759 [chloroplast] + 0.00568091 prot_P56760 [chloroplast] -> H2O, water [chloroplast] + Adenosine 5-triphosphate [chloroplast] + 3 H+, proton [chloroplast]
   Genes: ATTanz_1_CG10060 and ATTanz_1_CG10450 and ATTanz_1_CG10870 and ATTanz_1_CG10960 and AtCg00130 and AtCg00140
   Rhea 13065, 13066; KEGG R00086; MetaNetX MNXR153054

66. ATPase (reversible), EC 3.6.3.14
   H2O, water [chloroplast] + Adenosine 5-triphosphate [chloroplast] + 3 H+, proton [chloroplast] + 0.032 prot_G01612 [chloroplast] + 0.0328775 prot_G01633 [chloroplast] + 0.0162728 prot_G01651 [chloroplast] + 0.00481268 prot_G01750 [chloroplast] + 0.0149979 prot_P56759 [chloroplast] + 0.00568091 prot_P56760 [chloroplast] -> Adenosine 5-diphosphate [chloroplast] + Orthophosphate [chloroplast] + 4 H+, proton [thylakoidLumen]
   Genes: ATTanz_1_CG10060 and ATTanz_1_CG10450 and ATTanz_1_CG10870 and ATTanz_1_CG10960 and AtCg00130 and AtCg00140
   Rhea 13065, 13066; KEGG R00086; MetaNetX MNXR153054

67. ATPase, EC 3.6.3.14
   Adenosine 5-diphosphate [chloroplast] + Orthophosphate [chloroplast] + 4 H+, proton [thylakoidLumen] + 0.0328775 prot_G01633 [chloroplast] + 0.0162728 prot_G01651 [chloroplast] + 0.00481268 prot_G01660 [chloroplast] + 0.032 prot_G01770 [chloroplast] + 0.0149979 prot_P56759 [chloroplast] + 0.00568091 prot_P56760 [chloroplast] -> H2O, water [chloroplast] + Adenosine 5-triphosphate [chloroplast] + 3 H+, proton [chloroplast]
   Genes: ATTanz_1_CG10060 and ATTanz_1_CG10450 and ATTanz_1_CG10860 and ATTanz_1_CG10970 and AtCg00130 and AtCg00140
   Rhea 13065, 13066; KEGG R00086; MetaNetX MNXR153054

68. ATPase (reversible), EC 3.6.3.14
   H2O, water [chloroplast] + Adenosine 5-triphosphate [chloroplast] + 3 H+, proton [chloroplast] + 0.0328775 prot_G01633 [chloroplast] + 0.0162728 prot_G01651 [chloroplast] + 0.00481268 prot_G01660 [chloroplast] + 0.032 prot_G01770 [chloroplast] + 0.0149979 prot_P56759 [chloroplast] + 0.00568091 prot_P56760 [chloroplast] -> Adenosine 5-diphosphate [chloroplast] + Orthophosphate [chloroplast] + 4 H+, proton [thylakoidLumen]
   Genes: ATTanz_1_CG10060 and ATTanz_1_CG10450 and ATTanz_1_CG10860 and ATTanz_1_CG10970 and AtCg00130 and AtCg00140
   Rhea 13065, 13066; KEGG R00086; MetaNetX MNXR153054

69. ATPase, EC 3.6.3.14
   Adenosine 5-diphosphate [chloroplast] + Orthophosphate [chloroplast] + 4 H+, proton [thylakoidLumen] + 0.0162728 prot_G01615 [chloroplast] + 0.0328775 prot_G01633 [chloroplast] + 0.00481268 prot_G01687 [chloroplast] + 0.032 prot_G01770 [chloroplast] + 0.0149979 prot_P56759 [chloroplast] + 0.00568091 prot_P56760 [chloroplast] -> H2O, water [chloroplast] + Adenosine 5-triphosphate [chloroplast] + 3 H+, proton [chloroplast]
   Genes: ATTanz_1_CG10450 and ATTanz_1_CG10460 and ATTanz_1_CG10770 and ATTanz_1_CG10970 and AtCg00130 and AtCg00140
   Rhea 13065, 13066; KEGG R00086; MetaNetX MNXR153054

70. ATPase (reversible), EC 3.6.3.14
   H2O, water [chloroplast] + Adenosine 5-triphosphate [chloroplast] + 3 H+, proton [chloroplast] + 0.0162728 prot_G01615 [chloroplast] + 0.0328775 prot_G01633 [chloroplast] + 0.00481268 prot_G01687 [chloroplast] + 0.032 prot_G01770 [chloroplast] + 0.0149979 prot_P56759 [chloroplast] + 0.00568091 prot_P56760 [chloroplast] -> Adenosine 5-diphosphate [chloroplast] + Orthophosphate [chloroplast] + 4 H+, proton [thylakoidLumen]
   Genes: ATTanz_1_CG10450 and ATTanz_1_CG10460 and ATTanz_1_CG10770 and ATTanz_1_CG10970 and AtCg00130 and AtCg00140
   Rhea 13065, 13066; KEGG R00086; MetaNetX MNXR153054

71. ATPase, EC 3.6.3.14
   Adenosine 5-diphosphate [chloroplast] + Orthophosphate [chloroplast] + 4 H+, proton [thylakoidLumen] + 0.032 prot_G01612 [chloroplast] + 0.0162728 prot_G01615 [chloroplast] + 0.0328775 prot_G01645 [chloroplast] + 0.00481268 prot_G01750 [chloroplast] + 0.0149979 prot_P56759 [chloroplast] + 0.00568091 prot_P56760 [chloroplast] -> H2O, water [chloroplast] + Adenosine 5-triphosphate [chloroplast] + 3 H+, proton [chloroplast]
   Genes: ATTanz_1_CG10050 and ATTanz_1_CG10460 and ATTanz_1_CG10870 and ATTanz_1_CG10960 and AtCg00130 and AtCg00140
   Rhea 13065, 13066; KEGG R00086; MetaNetX MNXR153054

72. ATPase (reversible), EC 3.6.3.14
   H2O, water [chloroplast] + Adenosine 5-triphosphate [chloroplast] + 3 H+, proton [chloroplast] + 0.032 prot_G01612 [chloroplast] + 0.0162728 prot_G01615 [chloroplast] + 0.0328775 prot_G01645 [chloroplast] + 0.00481268 prot_G01750 [chloroplast] + 0.0149979 prot_P56759 [chloroplast] + 0.00568091 prot_P56760 [chloroplast] -> Adenosine 5-diphosphate [chloroplast] + Orthophosphate [chloroplast] + 4 H+, proton [thylakoidLumen]
   Genes: ATTanz_1_CG10050 and ATTanz_1_CG10460 and ATTanz_1_CG10870 and ATTanz_1_CG10960 and AtCg00130 and AtCg00140
   Rhea 13065, 13066; KEGG R00086; MetaNetX MNXR153054

73. ATPase, EC 3.6.3.14
   Adenosine 5-diphosphate [chloroplast] + Orthophosphate [chloroplast] + 4 H+, proton [thylakoidLumen] + 0.0162728 prot_G01615 [chloroplast] + 0.0328775 prot_G01645 [chloroplast] + 0.00481268 prot_G01660 [chloroplast] + 0.032 prot_G01770 [chloroplast] + 0.0149979 prot_P56759 [chloroplast] + 0.00568091 prot_P56760 [chloroplast] -> H2O, water [chloroplast] + Adenosine 5-triphosphate [chloroplast] + 3 H+, proton [chloroplast]
   Genes: ATTanz_1_CG10050 and ATTanz_1_CG10460 and ATTanz_1_CG10860 and ATTanz_1_CG10970 and AtCg00130 and AtCg00140
   Rhea 13065, 13066; KEGG R00086; MetaNetX MNXR153054

74. ATPase (reversible), EC 3.6.3.14
   H2O, water [chloroplast] + Adenosine 5-triphosphate [chloroplast] + 3 H+, proton [chloroplast] + 0.0162728 prot_G01615 [chloroplast] + 0.0328775 prot_G01645 [chloroplast] + 0.00481268 prot_G01660 [chloroplast] + 0.032 prot_G01770 [chloroplast] + 0.0149979 prot_P56759 [chloroplast] + 0.00568091 prot_P56760 [chloroplast] -> Adenosine 5-diphosphate [chloroplast] + Orthophosphate [chloroplast] + 4 H+, proton [thylakoidLumen]
   Genes: ATTanz_1_CG10050 and ATTanz_1_CG10460 and ATTanz_1_CG10860 and ATTanz_1_CG10970 and AtCg00130 and AtCg00140
   Rhea 13065, 13066; KEGG R00086; MetaNetX MNXR153054

75. ATPase, EC 3.6.3.14
   Adenosine 5-diphosphate [chloroplast] + Orthophosphate [chloroplast] + 4 H+, proton [thylakoidLumen] + 0.0328775 prot_G01572 [chloroplast] + 0.032 prot_G01637 [chloroplast] + 0.00481268 prot_G01660 [chloroplast] + 0.0162728 prot_G01781 [chloroplast] + 0.0149979 prot_P56759 [chloroplast] + 0.00568091 prot_P56760 [chloroplast] -> H2O, water [chloroplast] + Adenosine 5-triphosphate [chloroplast] + 3 H+, proton [chloroplast]
   Genes: ATTanz_1_CG10320 and ATTanz_1_CG10370 and ATTanz_1_CG10780 and ATTanz_1_CG10860 and AtCg00130 and AtCg00140
   Rhea 13065, 13066; KEGG R00086; MetaNetX MNXR153054

76. ATPase (reversible), EC 3.6.3.14
   H2O, water [chloroplast] + Adenosine 5-triphosphate [chloroplast] + 3 H+, proton [chloroplast] + 0.0328775 prot_G01572 [chloroplast] + 0.032 prot_G01637 [chloroplast] + 0.00481268 prot_G01660 [chloroplast] + 0.0162728 prot_G01781 [chloroplast] + 0.0149979 prot_P56759 [chloroplast] + 0.00568091 prot_P56760 [chloroplast] -> Adenosine 5-diphosphate [chloroplast] + Orthophosphate [chloroplast] + 4 H+, proton [thylakoidLumen]
   Genes: ATTanz_1_CG10320 and ATTanz_1_CG10370 and ATTanz_1_CG10780 and ATTanz_1_CG10860 and AtCg00130 and AtCg00140
   Rhea 13065, 13066; KEGG R00086; MetaNetX MNXR153054

77. ATPase, EC 3.6.3.14
   Adenosine 5-diphosphate [chloroplast] + Orthophosphate [chloroplast] + 4 H+, proton [thylakoidLumen] + 0.0328775 prot_G01572 [chloroplast] + 0.032 prot_G01612 [chloroplast] + 0.00481268 prot_G01687 [chloroplast] + 0.0162728 prot_G01781 [chloroplast] + 0.0149979 prot_P56759 [chloroplast] + 0.00568091 prot_P56760 [chloroplast] -> H2O, water [chloroplast] + Adenosine 5-triphosphate [chloroplast] + 3 H+, proton [chloroplast]
   Genes: ATTanz_1_CG10320 and ATTanz_1_CG10370 and ATTanz_1_CG10770 and ATTanz_1_CG10870 and AtCg00130 and AtCg00140
   Rhea 13065, 13066; KEGG R00086; MetaNetX MNXR153054

78. ATPase (reversible), EC 3.6.3.14
   H2O, water [chloroplast] + Adenosine 5-triphosphate [chloroplast] + 3 H+, proton [chloroplast] + 0.0328775 prot_G01572 [chloroplast] + 0.032 prot_G01612 [chloroplast] + 0.00481268 prot_G01687 [chloroplast] + 0.0162728 prot_G01781 [chloroplast] + 0.0149979 prot_P56759 [chloroplast] + 0.00568091 prot_P56760 [chloroplast] -> Adenosine 5-diphosphate [chloroplast] + Orthophosphate [chloroplast] + 4 H+, proton [thylakoidLumen]
   Genes: ATTanz_1_CG10320 and ATTanz_1_CG10370 and ATTanz_1_CG10770 and ATTanz_1_CG10870 and AtCg00130 and AtCg00140
   Rhea 13065, 13066; KEGG R00086; MetaNetX MNXR153054

79. ATPase, EC 3.6.3.14
   Adenosine 5-diphosphate [chloroplast] + Orthophosphate [chloroplast] + 4 H+, proton [thylakoidLumen] + 0.032 prot_G01637 [chloroplast] + 0.00481268 prot_G01660 [chloroplast] + 0.0328775 prot_G01661 [chloroplast] + 0.0162728 prot_G01762 [chloroplast] + 0.0149979 prot_P56759 [chloroplast] + 0.00568091 prot_P56760 [chloroplast] -> H2O, water [chloroplast] + Adenosine 5-triphosphate [chloroplast] + 3 H+, proton [chloroplast]
   Genes: ATTanz_1_CG10310 and ATTanz_1_CG10380 and ATTanz_1_CG10780 and ATTanz_1_CG10860 and AtCg00130 and AtCg00140
   Rhea 13065, 13066; KEGG R00086; MetaNetX MNXR153054

80. ATPase (reversible), EC 3.6.3.14
   H2O, water [chloroplast] + Adenosine 5-triphosphate [chloroplast] + 3 H+, proton [chloroplast] + 0.032 prot_G01637 [chloroplast] + 0.00481268 prot_G01660 [chloroplast] + 0.0328775 prot_G01661 [chloroplast] + 0.0162728 prot_G01762 [chloroplast] + 0.0149979 prot_P56759 [chloroplast] + 0.00568091 prot_P56760 [chloroplast] -> Adenosine 5-diphosphate [chloroplast] + Orthophosphate [chloroplast] + 4 H+, proton [thylakoidLumen]
   Genes: ATTanz_1_CG10310 and ATTanz_1_CG10380 and ATTanz_1_CG10780 and ATTanz_1_CG10860 and AtCg00130 and AtCg00140
   Rhea 13065, 13066; KEGG R00086; MetaNetX MNXR153054

81. ATPase, EC 3.6.3.14
   Adenosine 5-diphosphate [chloroplast] + Orthophosphate [chloroplast] + 4 H+, proton [thylakoidLumen] + 0.032 prot_G01612 [chloroplast] + 0.0328775 prot_G01661 [chloroplast] + 0.00481268 prot_G01687 [chloroplast] + 0.0162728 prot_G01762 [chloroplast] + 0.0149979 prot_P56759 [chloroplast] + 0.00568091 prot_P56760 [chloroplast] -> H2O, water [chloroplast] + Adenosine 5-triphosphate [chloroplast] + 3 H+, proton [chloroplast]
   Genes: ATTanz_1_CG10310 and ATTanz_1_CG10380 and ATTanz_1_CG10770 and ATTanz_1_CG10870 and AtCg00130 and AtCg00140
   Rhea 13065, 13066; KEGG R00086; MetaNetX MNXR153054

82. ATPase (reversible), EC 3.6.3.14
   H2O, water [chloroplast] + Adenosine 5-triphosphate [chloroplast] + 3 H+, proton [chloroplast] + 0.032 prot_G01612 [chloroplast] + 0.0328775 prot_G01661 [chloroplast] + 0.00481268 prot_G01687 [chloroplast] + 0.0162728 prot_G01762 [chloroplast] + 0.0149979 prot_P56759 [chloroplast] + 0.00568091 prot_P56760 [chloroplast] -> Adenosine 5-diphosphate [chloroplast] + Orthophosphate [chloroplast] + 4 H+, proton [thylakoidLumen]
   Genes: ATTanz_1_CG10310 and ATTanz_1_CG10380 and ATTanz_1_CG10770 and ATTanz_1_CG10870 and AtCg00130 and AtCg00140
   Rhea 13065, 13066; KEGG R00086; MetaNetX MNXR153054

83. ATPase, EC 3.6.3.14
   Adenosine 5-diphosphate [chloroplast] + Orthophosphate [chloroplast] + 4 H+, proton [thylakoidLumen] + 0.0328775 prot_G01572 [chloroplast] + 0.032 prot_G01612 [chloroplast] + 0.00481268 prot_G01750 [chloroplast] + 0.0162728 prot_G01787 [chloroplast] + 0.0149979 prot_P56759 [chloroplast] + 0.00568091 prot_P56760 [chloroplast] -> H2O, water [chloroplast] + Adenosine 5-triphosphate [chloroplast] + 3 H+, proton [chloroplast]
   Genes: ATTanz_1_CG10130 and ATTanz_1_CG10370 and ATTanz_1_CG10870 and ATTanz_1_CG10960 and AtCg00130 and AtCg00140
   Rhea 13065, 13066; KEGG R00086; MetaNetX MNXR153054

84. ATPase (reversible), EC 3.6.3.14
   H2O, water [chloroplast] + Adenosine 5-triphosphate [chloroplast] + 3 H+, proton [chloroplast] + 0.0328775 prot_G01572 [chloroplast] + 0.032 prot_G01612 [chloroplast] + 0.00481268 prot_G01750 [chloroplast] + 0.0162728 prot_G01787 [chloroplast] + 0.0149979 prot_P56759 [chloroplast] + 0.00568091 prot_P56760 [chloroplast] -> Adenosine 5-diphosphate [chloroplast] + Orthophosphate [chloroplast] + 4 H+, proton [thylakoidLumen]
   Genes: ATTanz_1_CG10130 and ATTanz_1_CG10370 and ATTanz_1_CG10870 and ATTanz_1_CG10960 and AtCg00130 and AtCg00140
   Rhea 13065, 13066; KEGG R00086; MetaNetX MNXR153054

85. ATPase, EC 3.6.3.14
   Adenosine 5-diphosphate [chloroplast] + Orthophosphate [chloroplast] + 4 H+, proton [thylakoidLumen] + 0.0328775 prot_G01572 [chloroplast] + 0.00481268 prot_G01660 [chloroplast] + 0.032 prot_G01770 [chloroplast] + 0.0162728 prot_G01787 [chloroplast] + 0.0149979 prot_P56759 [chloroplast] + 0.00568091 prot_P56760 [chloroplast] -> H2O, water [chloroplast] + Adenosine 5-triphosphate [chloroplast] + 3 H+, proton [chloroplast]
   Genes: ATTanz_1_CG10130 and ATTanz_1_CG10370 and ATTanz_1_CG10860 and ATTanz_1_CG10970 and AtCg00130 and AtCg00140
   Rhea 13065, 13066; KEGG R00086; MetaNetX MNXR153054

86. ATPase (reversible), EC 3.6.3.14
   H2O, water [chloroplast] + Adenosine 5-triphosphate [chloroplast] + 3 H+, proton [chloroplast] + 0.0328775 prot_G01572 [chloroplast] + 0.00481268 prot_G01660 [chloroplast] + 0.032 prot_G01770 [chloroplast] + 0.0162728 prot_G01787 [chloroplast] + 0.0149979 prot_P56759 [chloroplast] + 0.00568091 prot_P56760 [chloroplast] -> Adenosine 5-diphosphate [chloroplast] + Orthophosphate [chloroplast] + 4 H+, proton [thylakoidLumen]
   Genes: ATTanz_1_CG10130 and ATTanz_1_CG10370 and ATTanz_1_CG10860 and ATTanz_1_CG10970 and AtCg00130 and AtCg00140
   Rhea 13065, 13066; KEGG R00086; MetaNetX MNXR153054

87. ATPase, EC 3.6.3.14
   Adenosine 5-diphosphate [chloroplast] + Orthophosphate [chloroplast] + 4 H+, proton [thylakoidLumen] + 0.032 prot_G01612 [chloroplast] + 0.0328775 prot_G01680 [chloroplast] + 0.00481268 prot_G01750 [chloroplast] + 0.0162728 prot_G01762 [chloroplast] + 0.0149979 prot_P56759 [chloroplast] + 0.00568091 prot_P56760 [chloroplast] -> H2O, water [chloroplast] + Adenosine 5-triphosphate [chloroplast] + 3 H+, proton [chloroplast]
   Genes: ATTanz_1_CG10120 and ATTanz_1_CG10380 and ATTanz_1_CG10870 and ATTanz_1_CG10960 and AtCg00130 and AtCg00140
   Rhea 13065, 13066; KEGG R00086; MetaNetX MNXR153054

88. ATPase (reversible), EC 3.6.3.14
   H2O, water [chloroplast] + Adenosine 5-triphosphate [chloroplast] + 3 H+, proton [chloroplast] + 0.032 prot_G01612 [chloroplast] + 0.0328775 prot_G01680 [chloroplast] + 0.00481268 prot_G01750 [chloroplast] + 0.0162728 prot_G01762 [chloroplast] + 0.0149979 prot_P56759 [chloroplast] + 0.00568091 prot_P56760 [chloroplast] -> Adenosine 5-diphosphate [chloroplast] + Orthophosphate [chloroplast] + 4 H+, proton [thylakoidLumen]
   Genes: ATTanz_1_CG10120 and ATTanz_1_CG10380 and ATTanz_1_CG10870 and ATTanz_1_CG10960 and AtCg00130 and AtCg00140
   Rhea 13065, 13066; KEGG R00086; MetaNetX MNXR153054

89. ATPase, EC 3.6.3.14
   Adenosine 5-diphosphate [chloroplast] + Orthophosphate [chloroplast] + 4 H+, proton [thylakoidLumen] + 0.00481268 prot_G01660 [chloroplast] + 0.0328775 prot_G01680 [chloroplast] + 0.0162728 prot_G01762 [chloroplast] + 0.032 prot_G01770 [chloroplast] + 0.0149979 prot_P56759 [chloroplast] + 0.00568091 prot_P56760 [chloroplast] -> H2O, water [chloroplast] + Adenosine 5-triphosphate [chloroplast] + 3 H+, proton [chloroplast]
   Genes: ATTanz_1_CG10120 and ATTanz_1_CG10380 and ATTanz_1_CG10860 and ATTanz_1_CG10970 and AtCg00130 and AtCg00140
   Rhea 13065, 13066; KEGG R00086; MetaNetX MNXR153054

90. ATPase (reversible), EC 3.6.3.14
   H2O, water [chloroplast] + Adenosine 5-triphosphate [chloroplast] + 3 H+, proton [chloroplast] + 0.00481268 prot_G01660 [chloroplast] + 0.0328775 prot_G01680 [chloroplast] + 0.0162728 prot_G01762 [chloroplast] + 0.032 prot_G01770 [chloroplast] + 0.0149979 prot_P56759 [chloroplast] + 0.00568091 prot_P56760 [chloroplast] -> Adenosine 5-diphosphate [chloroplast] + Orthophosphate [chloroplast] + 4 H+, proton [thylakoidLumen]
   Genes: ATTanz_1_CG10120 and ATTanz_1_CG10380 and ATTanz_1_CG10860 and ATTanz_1_CG10970 and AtCg00130 and AtCg00140
   Rhea 13065, 13066; KEGG R00086; MetaNetX MNXR153054

91. ATPase, EC 3.6.3.14
   Adenosine 5-diphosphate [chloroplast] + Orthophosphate [chloroplast] + 4 H+, proton [thylakoidLumen] + 0.032 prot_G01612 [chloroplast] + 0.0162728 prot_G01615 [chloroplast] + 0.0328775 prot_G01633 [chloroplast] + 0.00481268 prot_G01660 [chloroplast] + 0.0149979 prot_P56759 [chloroplast] + 0.00568091 prot_P56760 [chloroplast] -> H2O, water [chloroplast] + Adenosine 5-triphosphate [chloroplast] + 3 H+, proton [chloroplast]
   Genes: ATTanz_1_CG10450 and ATTanz_1_CG10460 and ATTanz_1_CG10860 and ATTanz_1_CG10870 and AtCg00130 and AtCg00140
   Rhea 13065, 13066; KEGG R00086; MetaNetX MNXR153054

92. ATPase (reversible), EC 3.6.3.14
   H2O, water [chloroplast] + Adenosine 5-triphosphate [chloroplast] + 3 H+, proton [chloroplast] + 0.032 prot_G01612 [chloroplast] + 0.0162728 prot_G01615 [chloroplast] + 0.0328775 prot_G01633 [chloroplast] + 0.00481268 prot_G01660 [chloroplast] + 0.0149979 prot_P56759 [chloroplast] + 0.00568091 prot_P56760 [chloroplast] -> Adenosine 5-diphosphate [chloroplast] + Orthophosphate [chloroplast] + 4 H+, proton [thylakoidLumen]
   Genes: ATTanz_1_CG10450 and ATTanz_1_CG10460 and ATTanz_1_CG10860 and ATTanz_1_CG10870 and AtCg00130 and AtCg00140
   Rhea 13065, 13066; KEGG R00086; MetaNetX MNXR153054

93. ATPase, EC 3.6.3.14
   Adenosine 5-diphosphate [chloroplast] + Orthophosphate [chloroplast] + 4 H+, proton [thylakoidLumen] + 0.0328775 prot_G01633 [chloroplast] + 0.032 prot_G01637 [chloroplast] + 0.00481268 prot_G01687 [chloroplast] + 0.0162728 prot_G01781 [chloroplast] + 0.0149979 prot_P56759 [chloroplast] + 0.00568091 prot_P56760 [chloroplast] -> H2O, water [chloroplast] + Adenosine 5-triphosphate [chloroplast] + 3 H+, proton [chloroplast]
   Genes: ATTanz_1_CG10320 and ATTanz_1_CG10450 and ATTanz_1_CG10770 and ATTanz_1_CG10780 and AtCg00130 and AtCg00140
   Rhea 13065, 13066; KEGG R00086; MetaNetX MNXR153054

94. ATPase (reversible), EC 3.6.3.14
   H2O, water [chloroplast] + Adenosine 5-triphosphate [chloroplast] + 3 H+, proton [chloroplast] + 0.0328775 prot_G01633 [chloroplast] + 0.032 prot_G01637 [chloroplast] + 0.00481268 prot_G01687 [chloroplast] + 0.0162728 prot_G01781 [chloroplast] + 0.0149979 prot_P56759 [chloroplast] + 0.00568091 prot_P56760 [chloroplast] -> Adenosine 5-diphosphate [chloroplast] + Orthophosphate [chloroplast] + 4 H+, proton [thylakoidLumen]
   Genes: ATTanz_1_CG10320 and ATTanz_1_CG10450 and ATTanz_1_CG10770 and ATTanz_1_CG10780 and AtCg00130 and AtCg00140
   Rhea 13065, 13066; KEGG R00086; MetaNetX MNXR153054

95. ATPase, EC 3.6.3.14
   Adenosine 5-diphosphate [chloroplast] + Orthophosphate [chloroplast] + 4 H+, proton [thylakoidLumen] + 0.0328775 prot_G01572 [chloroplast] + 0.00481268 prot_G01750 [chloroplast] + 0.032 prot_G01773 [chloroplast] + 0.0162728 prot_G01781 [chloroplast] + 0.0149979 prot_P56759 [chloroplast] + 0.00568091 prot_P56760 [chloroplast] -> H2O, water [chloroplast] + Adenosine 5-triphosphate [chloroplast] + 3 H+, proton [chloroplast]
   Genes: ATTanz_1_CG10320 and ATTanz_1_CG10370 and ATTanz_1_CG10670 and ATTanz_1_CG10960 and AtCg00130 and AtCg00140
   Rhea 13065, 13066; KEGG R00086; MetaNetX MNXR153054

96. ATPase (reversible), EC 3.6.3.14
   H2O, water [chloroplast] + Adenosine 5-triphosphate [chloroplast] + 3 H+, proton [chloroplast] + 0.0328775 prot_G01572 [chloroplast] + 0.00481268 prot_G01750 [chloroplast] + 0.032 prot_G01773 [chloroplast] + 0.0162728 prot_G01781 [chloroplast] + 0.0149979 prot_P56759 [chloroplast] + 0.00568091 prot_P56760 [chloroplast] -> Adenosine 5-diphosphate [chloroplast] + Orthophosphate [chloroplast] + 4 H+, proton [thylakoidLumen]
   Genes: ATTanz_1_CG10320 and ATTanz_1_CG10370 and ATTanz_1_CG10670 and ATTanz_1_CG10960 and AtCg00130 and AtCg00140
   Rhea 13065, 13066; KEGG R00086; MetaNetX MNXR153054

97. ATPase, EC 3.6.3.14
   Adenosine 5-diphosphate [chloroplast] + Orthophosphate [chloroplast] + 4 H+, proton [thylakoidLumen] + 0.0328775 prot_G01572 [chloroplast] + 0.00481268 prot_G01758 [chloroplast] + 0.032 prot_G01770 [chloroplast] + 0.0162728 prot_G01781 [chloroplast] + 0.0149979 prot_P56759 [chloroplast] + 0.00568091 prot_P56760 [chloroplast] -> H2O, water [chloroplast] + Adenosine 5-triphosphate [chloroplast] + 3 H+, proton [chloroplast]
   Genes: ATTanz_1_CG10320 and ATTanz_1_CG10370 and ATTanz_1_CG10660 and ATTanz_1_CG10970 and AtCg00130 and AtCg00140
   Rhea 13065, 13066; KEGG R00086; MetaNetX MNXR153054

98. ATPase (reversible), EC 3.6.3.14
   H2O, water [chloroplast] + Adenosine 5-triphosphate [chloroplast] + 3 H+, proton [chloroplast] + 0.0328775 prot_G01572 [chloroplast] + 0.00481268 prot_G01758 [chloroplast] + 0.032 prot_G01770 [chloroplast] + 0.0162728 prot_G01781 [chloroplast] + 0.0149979 prot_P56759 [chloroplast] + 0.00568091 prot_P56760 [chloroplast] -> Adenosine 5-diphosphate [chloroplast] + Orthophosphate [chloroplast] + 4 H+, proton [thylakoidLumen]
   Genes: ATTanz_1_CG10320 and ATTanz_1_CG10370 and ATTanz_1_CG10660 and ATTanz_1_CG10970 and AtCg00130 and AtCg00140
   Rhea 13065, 13066; KEGG R00086; MetaNetX MNXR153054

99. ATPase, EC 3.6.3.14
   Adenosine 5-diphosphate [chloroplast] + Orthophosphate [chloroplast] + 4 H+, proton [thylakoidLumen] + 0.0162728 prot_G01615 [chloroplast] + 0.032 prot_G01637 [chloroplast] + 0.0328775 prot_G01661 [chloroplast] + 0.00481268 prot_G01687 [chloroplast] + 0.0149979 prot_P56759 [chloroplast] + 0.00568091 prot_P56760 [chloroplast] -> H2O, water [chloroplast] + Adenosine 5-triphosphate [chloroplast] + 3 H+, proton [chloroplast]
   Genes: ATTanz_1_CG10310 and ATTanz_1_CG10460 and ATTanz_1_CG10770 and ATTanz_1_CG10780 and AtCg00130 and AtCg00140
   Rhea 13065, 13066; KEGG R00086; MetaNetX MNXR153054

100. ATPase (reversible), EC 3.6.3.14
   H2O, water [chloroplast] + Adenosine 5-triphosphate [chloroplast] + 3 H+, proton [chloroplast] + 0.0162728 prot_G01615 [chloroplast] + 0.032 prot_G01637 [chloroplast] + 0.0328775 prot_G01661 [chloroplast] + 0.00481268 prot_G01687 [chloroplast] + 0.0149979 prot_P56759 [chloroplast] + 0.00568091 prot_P56760 [chloroplast] -> Adenosine 5-diphosphate [chloroplast] + Orthophosphate [chloroplast] + 4 H+, proton [thylakoidLumen]
   Genes: ATTanz_1_CG10310 and ATTanz_1_CG10460 and ATTanz_1_CG10770 and ATTanz_1_CG10780 and AtCg00130 and AtCg00140
   Rhea 13065, 13066; KEGG R00086; MetaNetX MNXR153054

101. ATPase, EC 3.6.3.14
   Adenosine 5-diphosphate [chloroplast] + Orthophosphate [chloroplast] + 4 H+, proton [thylakoidLumen] + 0.0328775 prot_G01661 [chloroplast] + 0.00481268 prot_G01750 [chloroplast] + 0.0162728 prot_G01762 [chloroplast] + 0.032 prot_G01773 [chloroplast] + 0.0149979 prot_P56759 [chloroplast] + 0.00568091 prot_P56760 [chloroplast] -> H2O, water [chloroplast] + Adenosine 5-triphosphate [chloroplast] + 3 H+, proton [chloroplast]
   Genes: ATTanz_1_CG10310 and ATTanz_1_CG10380 and ATTanz_1_CG10670 and ATTanz_1_CG10960 and AtCg00130 and AtCg00140
   Rhea 13065, 13066; KEGG R00086; MetaNetX MNXR153054

102. ATPase (reversible), EC 3.6.3.14
   H2O, water [chloroplast] + Adenosine 5-triphosphate [chloroplast] + 3 H+, proton [chloroplast] + 0.0328775 prot_G01661 [chloroplast] + 0.00481268 prot_G01750 [chloroplast] + 0.0162728 prot_G01762 [chloroplast] + 0.032 prot_G01773 [chloroplast] + 0.0149979 prot_P56759 [chloroplast] + 0.00568091 prot_P56760 [chloroplast] -> Adenosine 5-diphosphate [chloroplast] + Orthophosphate [chloroplast] + 4 H+, proton [thylakoidLumen]
   Genes: ATTanz_1_CG10310 and ATTanz_1_CG10380 and ATTanz_1_CG10670 and ATTanz_1_CG10960 and AtCg00130 and AtCg00140
   Rhea 13065, 13066; KEGG R00086; MetaNetX MNXR153054

103. ATPase, EC 3.6.3.14
   Adenosine 5-diphosphate [chloroplast] + Orthophosphate [chloroplast] + 4 H+, proton [thylakoidLumen] + 0.0328775 prot_G01661 [chloroplast] + 0.00481268 prot_G01758 [chloroplast] + 0.0162728 prot_G01762 [chloroplast] + 0.032 prot_G01770 [chloroplast] + 0.0149979 prot_P56759 [chloroplast] + 0.00568091 prot_P56760 [chloroplast] -> H2O, water [chloroplast] + Adenosine 5-triphosphate [chloroplast] + 3 H+, proton [chloroplast]
   Genes: ATTanz_1_CG10310 and ATTanz_1_CG10380 and ATTanz_1_CG10660 and ATTanz_1_CG10970 and AtCg00130 and AtCg00140
   Rhea 13065, 13066; KEGG R00086; MetaNetX MNXR153054

104. ATPase (reversible), EC 3.6.3.14
   H2O, water [chloroplast] + Adenosine 5-triphosphate [chloroplast] + 3 H+, proton [chloroplast] + 0.0328775 prot_G01661 [chloroplast] + 0.00481268 prot_G01758 [chloroplast] + 0.0162728 prot_G01762 [chloroplast] + 0.032 prot_G01770 [chloroplast] + 0.0149979 prot_P56759 [chloroplast] + 0.00568091 prot_P56760 [chloroplast] -> Adenosine 5-diphosphate [chloroplast] + Orthophosphate [chloroplast] + 4 H+, proton [thylakoidLumen]
   Genes: ATTanz_1_CG10310 and ATTanz_1_CG10380 and ATTanz_1_CG10660 and ATTanz_1_CG10970 and AtCg00130 and AtCg00140
   Rhea 13065, 13066; KEGG R00086; MetaNetX MNXR153054

105. ATPase, EC 3.6.3.14
   Adenosine 5-diphosphate [chloroplast] + Orthophosphate [chloroplast] + 4 H+, proton [thylakoidLumen] + 0.0328775 prot_G01572 [chloroplast] + 0.032 prot_G01637 [chloroplast] + 0.00481268 prot_G01750 [chloroplast] + 0.0162728 prot_G01766 [chloroplast] + 0.0149979 prot_P56759 [chloroplast] + 0.00568091 prot_P56760 [chloroplast] -> H2O, water [chloroplast] + Adenosine 5-triphosphate [chloroplast] + 3 H+, proton [chloroplast]
   Genes: ATTanz_1_CG10210 and ATTanz_1_CG10370 and ATTanz_1_CG10780 and ATTanz_1_CG10960 and AtCg00130 and AtCg00140
   Rhea 13065, 13066; KEGG R00086; MetaNetX MNXR153054

106. ATPase (reversible), EC 3.6.3.14
   H2O, water [chloroplast] + Adenosine 5-triphosphate [chloroplast] + 3 H+, proton [chloroplast] + 0.0328775 prot_G01572 [chloroplast] + 0.032 prot_G01637 [chloroplast] + 0.00481268 prot_G01750 [chloroplast] + 0.0162728 prot_G01766 [chloroplast] + 0.0149979 prot_P56759 [chloroplast] + 0.00568091 prot_P56760 [chloroplast] -> Adenosine 5-diphosphate [chloroplast] + Orthophosphate [chloroplast] + 4 H+, proton [thylakoidLumen]
   Genes: ATTanz_1_CG10210 and ATTanz_1_CG10370 and ATTanz_1_CG10780 and ATTanz_1_CG10960 and AtCg00130 and AtCg00140
   Rhea 13065, 13066; KEGG R00086; MetaNetX MNXR153054

107. ATPase, EC 3.6.3.14
   Adenosine 5-diphosphate [chloroplast] + Orthophosphate [chloroplast] + 4 H+, proton [thylakoidLumen] + 0.0328775 prot_G01572 [chloroplast] + 0.00481268 prot_G01687 [chloroplast] + 0.0162728 prot_G01766 [chloroplast] + 0.032 prot_G01770 [chloroplast] + 0.0149979 prot_P56759 [chloroplast] + 0.00568091 prot_P56760 [chloroplast] -> H2O, water [chloroplast] + Adenosine 5-triphosphate [chloroplast] + 3 H+, proton [chloroplast]
   Genes: ATTanz_1_CG10210 and ATTanz_1_CG10370 and ATTanz_1_CG10770 and ATTanz_1_CG10970 and AtCg00130 and AtCg00140
   Rhea 13065, 13066; KEGG R00086; MetaNetX MNXR153054

108. ATPase (reversible), EC 3.6.3.14
   H2O, water [chloroplast] + Adenosine 5-triphosphate [chloroplast] + 3 H+, proton [chloroplast] + 0.0328775 prot_G01572 [chloroplast] + 0.00481268 prot_G01687 [chloroplast] + 0.0162728 prot_G01766 [chloroplast] + 0.032 prot_G01770 [chloroplast] + 0.0149979 prot_P56759 [chloroplast] + 0.00568091 prot_P56760 [chloroplast] -> Adenosine 5-diphosphate [chloroplast] + Orthophosphate [chloroplast] + 4 H+, proton [thylakoidLumen]
   Genes: ATTanz_1_CG10210 and ATTanz_1_CG10370 and ATTanz_1_CG10770 and ATTanz_1_CG10970 and AtCg00130 and AtCg00140
   Rhea 13065, 13066; KEGG R00086; MetaNetX MNXR153054

109. ATPase, EC 3.6.3.14
   Adenosine 5-diphosphate [chloroplast] + Orthophosphate [chloroplast] + 4 H+, proton [thylakoidLumen] + 0.032 prot_G01637 [chloroplast] + 0.0328775 prot_G01681 [chloroplast] + 0.00481268 prot_G01750 [chloroplast] + 0.0162728 prot_G01762 [chloroplast] + 0.0149979 prot_P56759 [chloroplast] + 0.00568091 prot_P56760 [chloroplast] -> H2O, water [chloroplast] + Adenosine 5-triphosphate [chloroplast] + 3 H+, proton [chloroplast]
   Genes: ATTanz_1_CG10200 and ATTanz_1_CG10380 and ATTanz_1_CG10780 and ATTanz_1_CG10960 and AtCg00130 and AtCg00140
   Rhea 13065, 13066; KEGG R00086; MetaNetX MNXR153054

110. ATPase (reversible), EC 3.6.3.14
   H2O, water [chloroplast] + Adenosine 5-triphosphate [chloroplast] + 3 H+, proton [chloroplast] + 0.032 prot_G01637 [chloroplast] + 0.0328775 prot_G01681 [chloroplast] + 0.00481268 prot_G01750 [chloroplast] + 0.0162728 prot_G01762 [chloroplast] + 0.0149979 prot_P56759 [chloroplast] + 0.00568091 prot_P56760 [chloroplast] -> Adenosine 5-diphosphate [chloroplast] + Orthophosphate [chloroplast] + 4 H+, proton [thylakoidLumen]
   Genes: ATTanz_1_CG10200 and ATTanz_1_CG10380 and ATTanz_1_CG10780 and ATTanz_1_CG10960 and AtCg00130 and AtCg00140
   Rhea 13065, 13066; KEGG R00086; MetaNetX MNXR153054

111. ATPase, EC 3.6.3.14
   Adenosine 5-diphosphate [chloroplast] + Orthophosphate [chloroplast] + 4 H+, proton [thylakoidLumen] + 0.0328775 prot_G01681 [chloroplast] + 0.00481268 prot_G01687 [chloroplast] + 0.0162728 prot_G01762 [chloroplast] + 0.032 prot_G01770 [chloroplast] + 0.0149979 prot_P56759 [chloroplast] + 0.00568091 prot_P56760 [chloroplast] -> H2O, water [chloroplast] + Adenosine 5-triphosphate [chloroplast] + 3 H+, proton [chloroplast]
   Genes: ATTanz_1_CG10200 and ATTanz_1_CG10380 and ATTanz_1_CG10770 and ATTanz_1_CG10970 and AtCg00130 and AtCg00140
   Rhea 13065, 13066; KEGG R00086; MetaNetX MNXR153054

112. ATPase (reversible), EC 3.6.3.14
   H2O, water [chloroplast] + Adenosine 5-triphosphate [chloroplast] + 3 H+, proton [chloroplast] + 0.0328775 prot_G01681 [chloroplast] + 0.00481268 prot_G01687 [chloroplast] + 0.0162728 prot_G01762 [chloroplast] + 0.032 prot_G01770 [chloroplast] + 0.0149979 prot_P56759 [chloroplast] + 0.00568091 prot_P56760 [chloroplast] -> Adenosine 5-diphosphate [chloroplast] + Orthophosphate [chloroplast] + 4 H+, proton [thylakoidLumen]
   Genes: ATTanz_1_CG10200 and ATTanz_1_CG10380 and ATTanz_1_CG10770 and ATTanz_1_CG10970 and AtCg00130 and AtCg00140
   Rhea 13065, 13066; KEGG R00086; MetaNetX MNXR153054

113. ATPase, EC 3.6.3.14
   Adenosine 5-diphosphate [chloroplast] + Orthophosphate [chloroplast] + 4 H+, proton [thylakoidLumen] + 0.0328775 prot_G01572 [chloroplast] + 0.00481268 prot_G01750 [chloroplast] + 0.032 prot_G01770 [chloroplast] + 0.0162728 prot_G01781 [chloroplast] + 0.0149979 prot_P56759 [chloroplast] + 0.00568091 prot_P56760 [chloroplast] -> H2O, water [chloroplast] + Adenosine 5-triphosphate [chloroplast] + 3 H+, proton [chloroplast]
   Genes: ATTanz_1_CG10320 and ATTanz_1_CG10370 and ATTanz_1_CG10960 and ATTanz_1_CG10970 and AtCg00130 and AtCg00140
   Rhea 13065, 13066; KEGG R00086; MetaNetX MNXR153054

114. ATPase (reversible), EC 3.6.3.14
   H2O, water [chloroplast] + Adenosine 5-triphosphate [chloroplast] + 3 H+, proton [chloroplast] + 0.0328775 prot_G01572 [chloroplast] + 0.00481268 prot_G01750 [chloroplast] + 0.032 prot_G01770 [chloroplast] + 0.0162728 prot_G01781 [chloroplast] + 0.0149979 prot_P56759 [chloroplast] + 0.00568091 prot_P56760 [chloroplast] -> Adenosine 5-diphosphate [chloroplast] + Orthophosphate [chloroplast] + 4 H+, proton [thylakoidLumen]
   Genes: ATTanz_1_CG10320 and ATTanz_1_CG10370 and ATTanz_1_CG10960 and ATTanz_1_CG10970 and AtCg00130 and AtCg00140
   Rhea 13065, 13066; KEGG R00086; MetaNetX MNXR153054

115. ATPase, EC 3.6.3.14
   Adenosine 5-diphosphate [chloroplast] + Orthophosphate [chloroplast] + 4 H+, proton [thylakoidLumen] + 0.0328775 prot_G01633 [chloroplast] + 0.032 prot_G01637 [chloroplast] + 0.00481268 prot_G01750 [chloroplast] + 0.0162728 prot_G01787 [chloroplast] + 0.0149979 prot_P56759 [chloroplast] + 0.00568091 prot_P56760 [chloroplast] -> H2O, water [chloroplast] + Adenosine 5-triphosphate [chloroplast] + 3 H+, proton [chloroplast]
   Genes: ATTanz_1_CG10130 and ATTanz_1_CG10450 and ATTanz_1_CG10780 and ATTanz_1_CG10960 and AtCg00130 and AtCg00140
   Rhea 13065, 13066; KEGG R00086; MetaNetX MNXR153054

116. ATPase (reversible), EC 3.6.3.14
   H2O, water [chloroplast] + Adenosine 5-triphosphate [chloroplast] + 3 H+, proton [chloroplast] + 0.0328775 prot_G01633 [chloroplast] + 0.032 prot_G01637 [chloroplast] + 0.00481268 prot_G01750 [chloroplast] + 0.0162728 prot_G01787 [chloroplast] + 0.0149979 prot_P56759 [chloroplast] + 0.00568091 prot_P56760 [chloroplast] -> Adenosine 5-diphosphate [chloroplast] + Orthophosphate [chloroplast] + 4 H+, proton [thylakoidLumen]
   Genes: ATTanz_1_CG10130 and ATTanz_1_CG10450 and ATTanz_1_CG10780 and ATTanz_1_CG10960 and AtCg00130 and AtCg00140
   Rhea 13065, 13066; KEGG R00086; MetaNetX MNXR153054

117. ATPase, EC 3.6.3.14
   Adenosine 5-diphosphate [chloroplast] + Orthophosphate [chloroplast] + 4 H+, proton [thylakoidLumen] + 0.0328775 prot_G01633 [chloroplast] + 0.00481268 prot_G01687 [chloroplast] + 0.032 prot_G01770 [chloroplast] + 0.0162728 prot_G01787 [chloroplast] + 0.0149979 prot_P56759 [chloroplast] + 0.00568091 prot_P56760 [chloroplast] -> H2O, water [chloroplast] + Adenosine 5-triphosphate [chloroplast] + 3 H+, proton [chloroplast]
   Genes: ATTanz_1_CG10130 and ATTanz_1_CG10450 and ATTanz_1_CG10770 and ATTanz_1_CG10970 and AtCg00130 and AtCg00140
   Rhea 13065, 13066; KEGG R00086; MetaNetX MNXR153054

118. ATPase (reversible), EC 3.6.3.14
   H2O, water [chloroplast] + Adenosine 5-triphosphate [chloroplast] + 3 H+, proton [chloroplast] + 0.0328775 prot_G01633 [chloroplast] + 0.00481268 prot_G01687 [chloroplast] + 0.032 prot_G01770 [chloroplast] + 0.0162728 prot_G01787 [chloroplast] + 0.0149979 prot_P56759 [chloroplast] + 0.00568091 prot_P56760 [chloroplast] -> Adenosine 5-diphosphate [chloroplast] + Orthophosphate [chloroplast] + 4 H+, proton [thylakoidLumen]
   Genes: ATTanz_1_CG10130 and ATTanz_1_CG10450 and ATTanz_1_CG10770 and ATTanz_1_CG10970 and AtCg00130 and AtCg00140
   Rhea 13065, 13066; KEGG R00086; MetaNetX MNXR153054

119. ATPase, EC 3.6.3.14
   Adenosine 5-diphosphate [chloroplast] + Orthophosphate [chloroplast] + 4 H+, proton [thylakoidLumen] + 0.0162728 prot_G01615 [chloroplast] + 0.032 prot_G01637 [chloroplast] + 0.0328775 prot_G01680 [chloroplast] + 0.00481268 prot_G01750 [chloroplast] + 0.0149979 prot_P56759 [chloroplast] + 0.00568091 prot_P56760 [chloroplast] -> H2O, water [chloroplast] + Adenosine 5-triphosphate [chloroplast] + 3 H+, proton [chloroplast]
   Genes: ATTanz_1_CG10120 and ATTanz_1_CG10460 and ATTanz_1_CG10780 and ATTanz_1_CG10960 and AtCg00130 and AtCg00140
   Rhea 13065, 13066; KEGG R00086; MetaNetX MNXR153054

120. ATPase (reversible), EC 3.6.3.14
   H2O, water [chloroplast] + Adenosine 5-triphosphate [chloroplast] + 3 H+, proton [chloroplast] + 0.0162728 prot_G01615 [chloroplast] + 0.032 prot_G01637 [chloroplast] + 0.0328775 prot_G01680 [chloroplast] + 0.00481268 prot_G01750 [chloroplast] + 0.0149979 prot_P56759 [chloroplast] + 0.00568091 prot_P56760 [chloroplast] -> Adenosine 5-diphosphate [chloroplast] + Orthophosphate [chloroplast] + 4 H+, proton [thylakoidLumen]
   Genes: ATTanz_1_CG10120 and ATTanz_1_CG10460 and ATTanz_1_CG10780 and ATTanz_1_CG10960 and AtCg00130 and AtCg00140
   Rhea 13065, 13066; KEGG R00086; MetaNetX MNXR153054

Subsystem: Lightreactions